1415775.6 (emmamglass/PATHGENN): Fatty Acid Degradation
Organism: Clostridium baratii str. Sullivan
8 reactions and 10 genes.
The model file names no subsystems; reactions are grouped by the subsystem or pathway that their identifiers have in BiGG, VMH, KEGG or MetaCyc, so a group may be only a fragment of its pathway.
The model names genes by KEGG entries, such as cbv:U729_1621. These are probably homologs, not this organism's own genes.

1. Acetyl-Coa C-Acyltransferase, Putative / 3-Ketoacyl-Coa Thiolase, Putative (rxn31210_c), EC 2.3.1.9
   2 Acetyl-CoA <=> CoA + Acetoacetyl-CoA  (cytosol)
   Genes: cbv:U729_1621

2. primary_alcohol:NAD+ oxidoreductase (rxn05871_c), EC 1.1.1.1, 1.1.1.71
   1-Alcohol + NAD <=> NADH + H+ + RCHO  (cytosol)
   Genes: tma:TM0920 or vsc:VSVS12_03338 or dsa:Desal_0467

3. Aldehyde:NAD+ oxidoreductase (rxn15053_c), EC 1.2.1.3, 1.2.1.5
   H2O + NAD + RCHO <=> Fatty acid + NADH + 2 H+  (cytosol)
   Genes: cbv:U729_1455

4. Butanoyl-CoA:oxygen 2-oxidoreductase (rxn31412_c), EC 1.3.3.6, 1.3.8.1, 1.3.99.-
   FAD + Butyryl-CoA <=> Crotonyl-CoA + FADH2  (cytosol)
   Genes: boz:DBV39_08730 or dalk:DSCA_58830 or cbv:U729_1464 or fnu:FN1424

5. Probable Enoyl-Coa Hydratase/Isomerase (rxn34630_c), EC 4.2.1.-, 4.2.1.17, 4.2.1.55
   Crotonyl-CoA + H2O <=> (S)-3-Hydroxybutyryl-CoA  (cytosol)
   Genes: cbv:U729_1463

6. Lauroyl-CoA:(acceptor) 2,3-oxidoreductase (rxn31441_c), EC 1.3.3.6, 1.3.99.-, 1.3.99.13
   (2E)-Dodecenoyl-CoA + FADH2 => Lauroyl-CoA + FAD  (cytosol)
   Genes: boz:DBV39_08730 or dalk:DSCA_58830

7. Octanoyl-CoA:oxygen 2-oxidoreductase (rxn31439_c), EC 1.3.3.6, 1.3.99.-, 1.3.99.13
   (2E)-Octenoyl-CoA + FADH2 => Octanoyl-CoA + FAD  (cytosol)
   Genes: boz:DBV39_08730 or dalk:DSCA_58830

8. Decanoyl-CoA:(acceptor) 2,3-oxidoreductase (rxn31451_c), EC 1.3.3.6, 1.3.99.-, 1.3.99.13
   (2E)-Decenoyl-CoA + FADH2 => Decanoyl-CoA + FAD  (cytosol)
   Genes: boz:DBV39_08730 or dalk:DSCA_58830